A KEGG organism pathway
Organism: Mycolicibacter heraklionensis (Prokaryotes > Bacteria > Actinomycetota > Mycolicibacter)
Genes are placed on KEGG's reference pathway by orthology. The organism may not use every step.

[Reaction sequence 1]
1. Acetyl-[acyl-carrier protein] + Malonyl-[acyl-carrier protein] => Acetoacetyl-[acp]. Acetyl-[acyl-carrier protein] + Malonyl-[acyl-carrier protein] <=> Acetoacetyl-[acp] + CO2 + Acyl-carrier protein (R04355, EC 2.3.1.-). Catalysed by fatty acid synthase, bacteria type: K3U94_07540.
2. Acetoacetyl-[acp] => (3R)-3-Hydroxybutanoyl-[acyl-carrier protein]. (3R)-3-Hydroxybutanoyl-[acyl-carrier protein] + NADP+ <=> Acetoacetyl-[acp] + NADPH + H+ (R04533, EC 1.1.1.100, 2.3.1.-). Catalysed by 3-oxoacyl-[acyl-carrier protein] reductase: K3U94_01280, K3U94_04080, fabG (K3U94_10825), K3U94_20320, K3U94_20960, K3U94_23070; fatty acid synthase, bacteria type: K3U94_07540.
3. (3R)-3-Hydroxybutanoyl-[acyl-carrier protein] => But-2-enoyl-[acyl-carrier protein]. (3R)-3-Hydroxybutanoyl-[acyl-carrier protein] <=> But-2-enoyl-[acyl-carrier protein] + H2O (R04428, EC 2.3.1.-). Catalysed by fatty acid synthase, bacteria type: K3U94_07540.
4. But-2-enoyl-[acyl-carrier protein] => Butyryl-[acp]. Butyryl-[acp] + NAD+ <=> But-2-enoyl-[acyl-carrier protein] + NADH + H+ (R04429, EC 1.3.1.9, 2.3.1.-). Catalysed by enoyl-[acyl-carrier protein] reductase II: K3U94_11605; fatty acid synthase, bacteria type: K3U94_07540.
5. Butyryl-[acp] + Malonyl-[acyl-carrier protein] => 3-Oxohexanoyl-[acp]. Butyryl-[acp] + Malonyl-[acyl-carrier protein] <=> 3-Oxohexanoyl-[acp] + CO2 + Acyl-carrier protein (R04952, EC 2.3.1.-). Catalysed by fatty acid synthase, bacteria type: K3U94_07540.
6. 3-Oxohexanoyl-[acp] => (3R)-3-Hydroxyhexanoyl-[acyl-carrier protein]. (3R)-3-Hydroxyhexanoyl-[acyl-carrier protein] + NADP+ <=> 3-Oxohexanoyl-[acp] + NADPH + H+ (R04953, EC 1.1.1.100, 2.3.1.-). Catalysed by 3-oxoacyl-[acyl-carrier protein] reductase: K3U94_01280, K3U94_04080, fabG, K3U94_20320, K3U94_20960, K3U94_23070; fatty acid synthase, bacteria type: K3U94_07540.
7. (3R)-3-Hydroxyhexanoyl-[acyl-carrier protein] => trans-Hex-2-enoyl-[acp]. (3R)-3-Hydroxyhexanoyl-[acyl-carrier protein] <=> trans-Hex-2-enoyl-[acp] + H2O (R04954, EC 2.3.1.-). Catalysed by fatty acid synthase, bacteria type: K3U94_07540.
8. trans-Hex-2-enoyl-[acp] => Hexanoyl-[acp]. Hexanoyl-[acp] + NAD+ <=> trans-Hex-2-enoyl-[acp] + NADH + H+ (R04955, EC 1.3.1.9, 2.3.1.-). Catalysed by enoyl-[acyl-carrier protein] reductase II: K3U94_11605; fatty acid synthase, bacteria type: K3U94_07540.
9. Hexanoyl-[acp] + Malonyl-[acyl-carrier protein] => 3-Oxooctanoyl-[acp]. Hexanoyl-[acp] + Malonyl-[acyl-carrier protein] <=> 3-Oxooctanoyl-[acp] + CO2 + Acyl-carrier protein (R04957, EC 2.3.1.-). Catalysed by fatty acid synthase, bacteria type: K3U94_07540.
10. 3-Oxooctanoyl-[acp] => (3R)-3-Hydroxyoctanoyl-[acyl-carrier protein]. (3R)-3-Hydroxyoctanoyl-[acyl-carrier protein] + NADP+ <=> 3-Oxooctanoyl-[acp] + NADPH + H+ (R04536, EC 1.1.1.100, 2.3.1.-). Catalysed by 3-oxoacyl-[acyl-carrier protein] reductase: K3U94_01280, K3U94_04080, fabG, K3U94_20320, K3U94_20960, K3U94_23070; fatty acid synthase, bacteria type: K3U94_07540.
11. (3R)-3-Hydroxyoctanoyl-[acyl-carrier protein] => trans-Oct-2-enoyl-[acp]. (3R)-3-Hydroxyoctanoyl-[acyl-carrier protein] <=> trans-Oct-2-enoyl-[acp] + H2O (R04537, EC 2.3.1.-). Catalysed by fatty acid synthase, bacteria type: K3U94_07540.
12. trans-Oct-2-enoyl-[acp] => Octanoyl-[acp]. Octanoyl-[acp] + NAD+ <=> trans-Oct-2-enoyl-[acp] + NADH + H+ (R04958, EC 1.3.1.9, 2.3.1.-). Catalysed by enoyl-[acyl-carrier protein] reductase II: K3U94_11605; fatty acid synthase, bacteria type: K3U94_07540.
13. Octanoyl-[acp] + Malonyl-[acyl-carrier protein] => 3-Oxodecanoyl-[acp]. Octanoyl-[acp] + Malonyl-[acyl-carrier protein] <=> 3-Oxodecanoyl-[acp] + CO2 + Acyl-carrier protein (R04960, EC 2.3.1.-). Catalysed by fatty acid synthase, bacteria type: K3U94_07540.
14. 3-Oxodecanoyl-[acp] => (3R)-3-Hydroxydecanoyl-[acyl-carrier protein]. (3R)-3-Hydroxydecanoyl-[acyl-carrier protein] + NADP+ <=> 3-Oxodecanoyl-[acp] + NADPH (R04534, EC 1.1.1.100, 2.3.1.-). Catalysed by 3-oxoacyl-[acyl-carrier protein] reductase: K3U94_01280, K3U94_04080, fabG, K3U94_20320, K3U94_20960, K3U94_23070; fatty acid synthase, bacteria type: K3U94_07540.
15. (3R)-3-Hydroxydecanoyl-[acyl-carrier protein] => trans-Dec-2-enoyl-[acp]. (3R)-3-Hydroxydecanoyl-[acyl-carrier protein] <=> trans-Dec-2-enoyl-[acp] + H2O (R04535, EC 2.3.1.-). Catalysed by fatty acid synthase, bacteria type: K3U94_07540.
16. trans-Dec-2-enoyl-[acp] => Decanoyl-[acp]. Decanoyl-[acp] + NAD+ <=> trans-Dec-2-enoyl-[acp] + NADH + H+ (R04961, EC 1.3.1.9, 2.3.1.-). Catalysed by enoyl-[acyl-carrier protein] reductase II: K3U94_11605; fatty acid synthase, bacteria type: K3U94_07540.
17. Decanoyl-[acp] + Malonyl-[acyl-carrier protein] => 3-Oxododecanoyl-[acp]. Decanoyl-[acp] + Malonyl-[acyl-carrier protein] <=> 3-Oxododecanoyl-[acp] + CO2 + Acyl-carrier protein (R04963, EC 2.3.1.-). Catalysed by fatty acid synthase, bacteria type: K3U94_07540.
18. 3-Oxododecanoyl-[acp] => (3R)-3-Hydroxydodecanoyl-[acyl-carrier protein]. (3R)-3-Hydroxydodecanoyl-[acyl-carrier protein] + NADP+ <=> 3-Oxododecanoyl-[acp] + NADPH + H+ (R04964, EC 1.1.1.100, 2.3.1.-). Catalysed by 3-oxoacyl-[acyl-carrier protein] reductase: K3U94_01280, K3U94_04080, fabG, K3U94_20320, K3U94_20960, K3U94_23070; fatty acid synthase, bacteria type: K3U94_07540.
19. (3R)-3-Hydroxydodecanoyl-[acyl-carrier protein] => trans-Dodec-2-enoyl-[acp]. (3R)-3-Hydroxydodecanoyl-[acyl-carrier protein] <=> trans-Dodec-2-enoyl-[acp] + H2O (R04965, EC 2.3.1.-). Catalysed by fatty acid synthase, bacteria type: K3U94_07540.
20. trans-Dodec-2-enoyl-[acp] => Dodecanoyl-[acyl-carrier protein]. Dodecanoyl-[acyl-carrier protein] + NAD+ <=> trans-Dodec-2-enoyl-[acp] + NADH + H+ (R04724, EC 1.3.1.9, 2.3.1.-). Catalysed by enoyl-[acyl-carrier protein] reductase II: K3U94_11605; fatty acid synthase, bacteria type: K3U94_07540.
21. Dodecanoyl-[acyl-carrier protein] + Malonyl-[acyl-carrier protein] => 3-Oxotetradecanoyl-[acp]. Dodecanoyl-[acyl-carrier protein] + Malonyl-[acyl-carrier protein] <=> 3-Oxotetradecanoyl-[acp] + CO2 + Acyl-carrier protein (R04726, EC 2.3.1.-). Catalysed by fatty acid synthase, bacteria type: K3U94_07540.
22. 3-Oxotetradecanoyl-[acp] => (3R)-3-Hydroxytetradecanoyl-[acyl-carrier protein]. (3R)-3-Hydroxytetradecanoyl-[acyl-carrier protein] + NADP+ <=> 3-Oxotetradecanoyl-[acp] + NADPH + H+ (R04566, EC 1.1.1.100, 2.3.1.-). Catalysed by 3-oxoacyl-[acyl-carrier protein] reductase: K3U94_01280, K3U94_04080, fabG, K3U94_20320, K3U94_20960, K3U94_23070; fatty acid synthase, bacteria type: K3U94_07540.
23. (3R)-3-Hydroxytetradecanoyl-[acyl-carrier protein] => trans-Tetradec-2-enoyl-[acp]. (3R)-3-Hydroxytetradecanoyl-[acyl-carrier protein] <=> trans-Tetradec-2-enoyl-[acp] + H2O (R04568, EC 2.3.1.-). Catalysed by fatty acid synthase, bacteria type: K3U94_07540.
24. trans-Tetradec-2-enoyl-[acp] => Tetradecanoyl-[acp]. Tetradecanoyl-[acp] + NAD+ <=> trans-Tetradec-2-enoyl-[acp] + NADH + H+ (R04966, EC 1.3.1.9, 2.3.1.-). Catalysed by enoyl-[acyl-carrier protein] reductase II: K3U94_11605; fatty acid synthase, bacteria type: K3U94_07540.
25. Tetradecanoyl-[acp] + Malonyl-[acyl-carrier protein] => 3-Oxohexadecanoyl-[acp]. Tetradecanoyl-[acp] + Malonyl-[acyl-carrier protein] <=> 3-Oxohexadecanoyl-[acp] + CO2 + Acyl-carrier protein (R04968, EC 2.3.1.-). Catalysed by fatty acid synthase, bacteria type: K3U94_07540.
26. 3-Oxohexadecanoyl-[acp] => (3R)-3-Hydroxypalmitoyl-[acyl-carrier protein]. (3R)-3-Hydroxypalmitoyl-[acyl-carrier protein] + NADP+ <=> 3-Oxohexadecanoyl-[acp] + NADPH + H+ (R04543, EC 1.1.1.100, 2.3.1.-). Catalysed by 3-oxoacyl-[acyl-carrier protein] reductase: K3U94_01280, K3U94_04080, fabG, K3U94_20320, K3U94_20960, K3U94_23070; fatty acid synthase, bacteria type: K3U94_07540.
27. (3R)-3-Hydroxypalmitoyl-[acyl-carrier protein] => trans-Hexadec-2-enoyl-[acp]. (3R)-3-Hydroxypalmitoyl-[acyl-carrier protein] <=> trans-Hexadec-2-enoyl-[acp] + H2O (R04544, EC 2.3.1.-). Catalysed by fatty acid synthase, bacteria type: K3U94_07540.
28. trans-Hexadec-2-enoyl-[acp] => Hexadecanoyl-[acp]. Hexadecanoyl-[acp] + NAD+ <=> trans-Hexadec-2-enoyl-[acp] + NADH + H+ (R04969, EC 1.3.1.9, 2.3.1.-). Catalysed by enoyl-[acyl-carrier protein] reductase II: K3U94_11605; fatty acid synthase, bacteria type: K3U94_07540.

[Reaction sequence 2 (genes listed for only part of it)]
1. Palmitoyl-CoA => trans-Hexadec-2-enoyl-CoA. Palmitoyl-CoA + FAD <=> trans-Hexadec-2-enoyl-CoA + FADH2 (R01279, EC 1.3.3.6, 1.3.8.7, 1.3.8.8). Catalysed by acyl-CoA oxidase: K3U94_08680; acyl-CoA dehydrogenase: K3U94_01420, K3U94_03915, K3U94_04075, K3U94_04100, K3U94_04690, K3U94_05095, K3U94_06140, K3U94_09925, K3U94_14215, K3U94_16215, K3U94_16245; long-chain-acyl-CoA dehydrogenase: K3U94_09905, K3U94_13930, K3U94_16765.
2. trans-Hexadec-2-enoyl-CoA <=> (S)-3-Hydroxyhexadecanoyl-CoA. (S)-3-Hydroxyhexadecanoyl-CoA <=> trans-Hexadec-2-enoyl-CoA + H2O (R04738, EC 4.2.1.17). Catalysed by enoyl-CoA hydratase: K3U94_05700, K3U94_07765, K3U94_12610, K3U94_15845; 3-hydroxyacyl-CoA dehydrogenase / enoyl-CoA hydratase / 3-hydroxybutyryl-CoA epimerase: K3U94_04235.
3. (S)-3-Hydroxyhexadecanoyl-CoA <=> 3-Oxopalmitoyl-CoA. (S)-3-Hydroxyhexadecanoyl-CoA + NAD+ <=> 3-Oxopalmitoyl-CoA + NADH + H+ (R04737, EC 1.1.1.35). Catalysed by 3-hydroxyacyl-CoA dehydrogenase / enoyl-CoA hydratase / 3-hydroxybutyryl-CoA epimerase: K3U94_04235.
4. 3-Oxopalmitoyl-CoA <=> Tetradecanoyl-CoA + Acetyl-CoA. Tetradecanoyl-CoA + Acetyl-CoA <=> CoA + 3-Oxopalmitoyl-CoA (R03991, EC 2.3.1.16). Catalysed by acetyl-CoA acyltransferase: K3U94_04095, K3U94_06200, K3U94_14495.
5. Tetradecanoyl-CoA => trans-Tetradec-2-enoyl-CoA. Tetradecanoyl-CoA + FAD <=> trans-Tetradec-2-enoyl-CoA + FADH2 (R03990, EC 1.3.3.6, 1.3.8.7, 1.3.8.8). Catalysed by acyl-CoA oxidase: K3U94_08680; acyl-CoA dehydrogenase: K3U94_01420, K3U94_03915, K3U94_04075, K3U94_04100, K3U94_04690, K3U94_05095, K3U94_06140, K3U94_09925, K3U94_14215, K3U94_16215, K3U94_16245; long-chain-acyl-CoA dehydrogenase: K3U94_09905, K3U94_13930, K3U94_16765.
6. trans-Tetradec-2-enoyl-CoA <=> (S)-3-Hydroxytetradecanoyl-CoA. (S)-3-Hydroxytetradecanoyl-CoA <=> trans-Tetradec-2-enoyl-CoA + H2O (R04740, EC 4.2.1.17). Catalysed by enoyl-CoA hydratase: K3U94_05700, K3U94_07765, K3U94_12610, K3U94_15845; 3-hydroxyacyl-CoA dehydrogenase / enoyl-CoA hydratase / 3-hydroxybutyryl-CoA epimerase: K3U94_04235.
7. (S)-3-Hydroxytetradecanoyl-CoA <=> 3-Oxotetradecanoyl-CoA. (S)-3-Hydroxytetradecanoyl-CoA + NAD+ <=> 3-Oxotetradecanoyl-CoA + NADH (R04739, EC 1.1.1.35). Catalysed by 3-hydroxyacyl-CoA dehydrogenase / enoyl-CoA hydratase / 3-hydroxybutyryl-CoA epimerase: K3U94_04235.
8. 3-Oxotetradecanoyl-CoA <=> Lauroyl-CoA + Acetyl-CoA. Lauroyl-CoA + Acetyl-CoA <=> CoA + 3-Oxotetradecanoyl-CoA (R03858, EC 2.3.1.16). Catalysed by acetyl-CoA acyltransferase: K3U94_04095, K3U94_06200, K3U94_14495.
9. Lauroyl-CoA => 2-trans-Dodecenoyl-CoA. Lauroyl-CoA + FAD <=> 2-trans-Dodecenoyl-CoA + FADH2 (R03857, EC 1.3.3.6, 1.3.8.7, 1.3.8.8). Catalysed by acyl-CoA oxidase: K3U94_08680; acyl-CoA dehydrogenase: K3U94_01420, K3U94_03915, K3U94_04075, K3U94_04100, K3U94_04690, K3U94_05095, K3U94_06140, K3U94_09925, K3U94_14215, K3U94_16215, K3U94_16245; long-chain-acyl-CoA dehydrogenase: K3U94_09905, K3U94_13930, K3U94_16765.
10. 2-trans-Dodecenoyl-CoA <=> (S)-3-Hydroxydodecanoyl-CoA. (S)-3-Hydroxydodecanoyl-CoA <=> 2-trans-Dodecenoyl-CoA + H2O (R04170, EC 4.2.1.17). Catalysed by enoyl-CoA hydratase: K3U94_05700, K3U94_07765, K3U94_12610, K3U94_15845; 3-hydroxyacyl-CoA dehydrogenase / enoyl-CoA hydratase / 3-hydroxybutyryl-CoA epimerase: K3U94_04235.
11. (S)-3-Hydroxydodecanoyl-CoA <=> 3-Oxododecanoyl-CoA. (S)-3-Hydroxydodecanoyl-CoA + NAD+ <=> 3-Oxododecanoyl-CoA + NADH + H+ (R04741, EC 1.1.1.35). Catalysed by 3-hydroxyacyl-CoA dehydrogenase / enoyl-CoA hydratase / 3-hydroxybutyryl-CoA epimerase: K3U94_04235.
12. 3-Oxododecanoyl-CoA <=> Decanoyl-CoA + Acetyl-CoA. Decanoyl-CoA + Acetyl-CoA <=> CoA + 3-Oxododecanoyl-CoA (R04742, EC 2.3.1.16). Catalysed by acetyl-CoA acyltransferase: K3U94_04095, K3U94_06200, K3U94_14495.
13. Decanoyl-CoA => trans-Dec-2-enoyl-CoA. Decanoyl-CoA + FAD <=> trans-Dec-2-enoyl-CoA + FADH2 (R04754, EC 1.3.3.6, 1.3.8.7, 1.3.8.8). Catalysed by acyl-CoA oxidase: K3U94_08680; acyl-CoA dehydrogenase: K3U94_01420, K3U94_03915, K3U94_04075, K3U94_04100, K3U94_04690, K3U94_05095, K3U94_06140, K3U94_09925, K3U94_14215, K3U94_16215, K3U94_16245; long-chain-acyl-CoA dehydrogenase: K3U94_09905, K3U94_13930, K3U94_16765.
14. trans-Dec-2-enoyl-CoA <=> (S)-Hydroxydecanoyl-CoA. (S)-Hydroxydecanoyl-CoA <=> trans-Dec-2-enoyl-CoA + H2O (R04744, EC 4.2.1.17). Catalysed by enoyl-CoA hydratase: K3U94_05700, K3U94_07765, K3U94_12610, K3U94_15845; 3-hydroxyacyl-CoA dehydrogenase / enoyl-CoA hydratase / 3-hydroxybutyryl-CoA epimerase: K3U94_04235.
15. (S)-Hydroxydecanoyl-CoA <=> 3-Oxodecanoyl-CoA. Reaction R04743. No gene is listed for this step.
16. 3-Oxodecanoyl-CoA <=> Octanoyl-CoA + Acetyl-CoA. Octanoyl-CoA + Acetyl-CoA <=> CoA + 3-Oxodecanoyl-CoA (R03778, EC 2.3.1.16). Catalysed by acetyl-CoA acyltransferase: K3U94_04095, K3U94_06200, K3U94_14495.
17. Octanoyl-CoA => trans-Oct-2-enoyl-CoA. Octanoyl-CoA + FAD <=> trans-Oct-2-enoyl-CoA + FADH2 (R03777, EC 1.3.3.6, 1.3.8.7, 1.3.8.8). Catalysed by acyl-CoA oxidase: K3U94_08680; acyl-CoA dehydrogenase: K3U94_01420, K3U94_03915, K3U94_04075, K3U94_04100, K3U94_04690, K3U94_05095, K3U94_06140, K3U94_09925, K3U94_14215, K3U94_16215, K3U94_16245; long-chain-acyl-CoA dehydrogenase: K3U94_09905, K3U94_13930, K3U94_16765.
18. trans-Oct-2-enoyl-CoA <=> (S)-3-Hydroxyoctanoyl-CoA. (S)-3-Hydroxyoctanoyl-CoA <=> trans-Oct-2-enoyl-CoA + H2O (R04746, EC 4.2.1.17). Catalysed by enoyl-CoA hydratase: K3U94_05700, K3U94_07765, K3U94_12610, K3U94_15845; 3-hydroxyacyl-CoA dehydrogenase / enoyl-CoA hydratase / 3-hydroxybutyryl-CoA epimerase: K3U94_04235.
19. (S)-3-Hydroxyoctanoyl-CoA <=> 3-Oxooctanoyl-CoA. (S)-3-Hydroxyoctanoyl-CoA + NAD+ <=> 3-Oxooctanoyl-CoA + NADH + H+ (R04745, EC 1.1.1.35). Catalysed by 3-hydroxyacyl-CoA dehydrogenase / enoyl-CoA hydratase / 3-hydroxybutyryl-CoA epimerase: K3U94_04235.
20. 3-Oxooctanoyl-CoA <=> Hexanoyl-CoA + Acetyl-CoA. Hexanoyl-CoA + Acetyl-CoA <=> CoA + 3-Oxooctanoyl-CoA (R04747, EC 2.3.1.16). Catalysed by acetyl-CoA acyltransferase: K3U94_04095, K3U94_06200, K3U94_14495.
21. Hexanoyl-CoA => trans-Hex-2-enoyl-CoA. Hexanoyl-CoA + FAD <=> trans-Hex-2-enoyl-CoA + FADH2 (R04751, EC 1.3.3.6, 1.3.8.7, 1.3.8.8). Catalysed by acyl-CoA oxidase: K3U94_08680; acyl-CoA dehydrogenase: K3U94_01420, K3U94_03915, K3U94_04075, K3U94_04100, K3U94_04690, K3U94_05095, K3U94_06140, K3U94_09925, K3U94_14215, K3U94_16215, K3U94_16245; long-chain-acyl-CoA dehydrogenase: K3U94_09905, K3U94_13930, K3U94_16765.
22. trans-Hex-2-enoyl-CoA <=> (S)-Hydroxyhexanoyl-CoA. (S)-Hydroxyhexanoyl-CoA <=> trans-Hex-2-enoyl-CoA + H2O (R04749, EC 4.2.1.17). Catalysed by enoyl-CoA hydratase: K3U94_05700, K3U94_07765, K3U94_12610, K3U94_15845; 3-hydroxyacyl-CoA dehydrogenase / enoyl-CoA hydratase / 3-hydroxybutyryl-CoA epimerase: K3U94_04235.
23. (S)-Hydroxyhexanoyl-CoA <=> 3-Oxohexanoyl-CoA. (S)-Hydroxyhexanoyl-CoA + NAD+ <=> 3-Oxohexanoyl-CoA + NADH + H+ (R04748, EC 1.1.1.35). Catalysed by 3-hydroxyacyl-CoA dehydrogenase / enoyl-CoA hydratase / 3-hydroxybutyryl-CoA epimerase: K3U94_04235.
24. 3-Oxohexanoyl-CoA <=> Butanoyl-CoA + Acetyl-CoA. Acetyl-CoA + Butanoyl-CoA <=> CoA + 3-Oxohexanoyl-CoA (R01177, EC 2.3.1.16, 2.3.1.9). Catalysed by acetyl-CoA C-acetyltransferase: K3U94_01285, K3U94_04230, K3U94_04910, K3U94_05720, K3U94_07410, K3U94_09725, K3U94_10830, K3U94_11170, K3U94_19320, K3U94_20685, K3U94_20855, K3U94_20950; acetyl-CoA acyltransferase: K3U94_04095, K3U94_06200, K3U94_14495.
25. Butanoyl-CoA <=> Crotonoyl-CoA. Butanoyl-CoA + FAD <=> FADH2 + Crotonoyl-CoA (R01175, EC 1.3.3.6, 1.3.8.7). Catalysed by acyl-CoA oxidase: K3U94_08680; acyl-CoA dehydrogenase: K3U94_01420, K3U94_03915, K3U94_04075, K3U94_04100, K3U94_04690, K3U94_05095, K3U94_06140, K3U94_09925, K3U94_14215, K3U94_16215, K3U94_16245.
26. Crotonoyl-CoA <=> (S)-3-Hydroxybutanoyl-CoA. (S)-3-Hydroxybutanoyl-CoA <=> Crotonoyl-CoA + H2O (R03026, EC 4.2.1.17). Catalysed by enoyl-CoA hydratase: K3U94_05700, K3U94_07765, K3U94_12610, K3U94_15845; 3-hydroxyacyl-CoA dehydrogenase / enoyl-CoA hydratase / 3-hydroxybutyryl-CoA epimerase: K3U94_04235.
27. (S)-3-Hydroxybutanoyl-CoA <=> Acetoacetyl-CoA. (S)-3-Hydroxybutanoyl-CoA + NAD+ <=> Acetoacetyl-CoA + NADH + H+ (R01975, EC 1.1.1.35). Catalysed by 3-hydroxyacyl-CoA dehydrogenase / enoyl-CoA hydratase / 3-hydroxybutyryl-CoA epimerase: K3U94_04235.
28. Acetoacetyl-CoA <=> Acetyl-CoA. 2 Acetyl-CoA <=> CoA + Acetoacetyl-CoA (R00238, EC 2.3.1.16, 2.3.1.9). Catalysed by acetyl-CoA C-acetyltransferase: K3U94_01285, K3U94_04230, K3U94_04910, K3U94_05720, K3U94_07410, K3U94_09725, K3U94_10830, K3U94_11170, K3U94_19320, K3U94_20685, K3U94_20855, K3U94_20950; acetyl-CoA acyltransferase: K3U94_04095, K3U94_06200, K3U94_14495.

[Reaction sequence 3]
1. Acetyl-CoA => Malonyl-CoA. ATP + Acetyl-CoA + HCO3- <=> ADP + Orthophosphate + Malonyl-CoA (R00742, EC 6.4.1.2). Catalysed by acetyl-CoA carboxylase biotin carboxyl carrier protein: K3U94_16715; acetyl-CoA/propionyl-CoA/long-chain acyl-CoA carboxylase, biotin carboxylase, biotin carboxyl carrier protein: K3U94_17205; acetyl-CoA/propionyl-CoA carboxylase carboxyl transferase subunit: K3U94_09070.
2. Malonyl-CoA => Malonyl-[acyl-carrier protein]. Malonyl-CoA + Acyl-carrier protein <=> CoA + Malonyl-[acyl-carrier protein] (R01626, EC 2.3.1.39, 2.3.1.-). Catalysed by [acyl-carrier-protein] S-malonyltransferase: K3U94_09090; fatty acid synthase, bacteria type: K3U94_07540.
3. From the substrate of step 1: Acetyl-CoA => Acetyl-[acyl-carrier protein]. Acetyl-CoA + Acyl-carrier protein <=> CoA + Acetyl-[acyl-carrier protein] (R01624, EC 2.3.1.-). Catalysed by fatty acid synthase, bacteria type: K3U94_07540.
4. Acetyl-[acyl-carrier protein] + Malonyl-[acyl-carrier protein] => Acetoacetyl-[acp]. Reaction R04355 (K3U94_07540), as in step 1 of reaction sequence 1.
* Alternative to steps 3-4: Acetyl-CoA + Malonyl-[acyl-carrier protein] => Acetoacetyl-[acp]. Acetyl-CoA + Malonyl-[acyl-carrier protein] <=> Acetoacetyl-[acp] + CoA + CO2 (R10707, EC 2.3.1.180). Catalysed by 3-oxoacyl-[acyl-carrier-protein] synthase III: K3U94_03440.

[Further reactions]
* (6Z,9Z,12Z,15Z,18Z,21Z)-Tetracosahexaenoyl-CoA => (2E,6Z,9Z,12Z,15Z,18Z,21Z)-Tetracosaheptaenoyl-CoA. (6Z,9Z,12Z,15Z,18Z,21Z)-Tetracosahexaenoyl-CoA + Oxygen <=> (2E,6Z,9Z,12Z,15Z,18Z,21Z)-Tetracosaheptaenoyl-CoA + Hydrogen peroxide (R07934, EC 1.3.3.6). Catalysed by acyl-CoA oxidase: K3U94_08680.
* (6Z,9Z,12Z,15Z,18Z)-Tetracosapentaenoyl-CoA => (2E,6Z,9Z,12Z,15Z,18Z)-Tetracosahexaenoyl-CoA. (6Z,9Z,12Z,15Z,18Z)-Tetracosapentaenoyl-CoA + Oxygen <=> (2E,6Z,9Z,12Z,15Z,18Z)-Tetracosahexaenoyl-CoA + Hydrogen peroxide (R07950, EC 1.3.3.6). Catalysed by acyl-CoA oxidase: K3U94_08680.
* Hexadecanoic acid => Palmitoyl-CoA. ATP + Hexadecanoic acid + CoA <=> AMP + Palmitoyl-CoA + Diphosphate (R01280, EC 6.2.1.3). Catalysed by long-chain-fatty-acid---CoA ligase: K3U94_01605, K3U94_09510, K3U94_18610, K3U94_20665.
* Hexadecanoyl-[acp] => 3-Oxostearoyl-[acp]. Hexadecanoyl-[acp] + Malonyl-[acyl-carrier protein] <=> 3-Oxostearoyl-[acp] + Acyl-carrier protein + CO2 (R07762, EC 2.3.1.-). Catalysed by fatty acid synthase, bacteria type: K3U94_07540.
* 3-Oxostearoyl-[acp] => (3R)-3-Hydroxyoctadecanoyl-[acyl-carrier protein]. 3-Oxostearoyl-[acp] + NADPH + H+ <=> (3R)-3-Hydroxyoctadecanoyl-[acyl-carrier protein] + NADP+ (R07763, EC 1.1.1.100, 2.3.1.-). Catalysed by 3-oxoacyl-[acyl-carrier protein] reductase: K3U94_01280, K3U94_04080, fabG, K3U94_20320, K3U94_20960, K3U94_23070; fatty acid synthase, bacteria type: K3U94_07540.
* (3R)-3-Hydroxyoctadecanoyl-[acyl-carrier protein] => (2E)-Octadecenoyl-[acp]. (3R)-3-Hydroxyoctadecanoyl-[acyl-carrier protein] <=> (2E)-Octadecenoyl-[acp] + H2O (R07764, EC 2.3.1.-). Catalysed by fatty acid synthase, bacteria type: K3U94_07540.
* (2E)-Octadecenoyl-[acp] => Octadecanoyl-[acyl-carrier protein]. (2E)-Octadecenoyl-[acp] + NADH + H+ <=> Octadecanoyl-[acyl-carrier protein] + NAD+ (R07765, EC 1.3.1.9, 2.3.1.-). Catalysed by enoyl-[acyl-carrier protein] reductase II: K3U94_11605; fatty acid synthase, bacteria type: K3U94_07540.
* Links Octadecanoyl-[acyl-carrier protein] and Oleoyl-[acyl-carrier protein]. Octadecanoyl-[acyl-carrier protein] + 2 Reduced ferredoxin + Oxygen + 2 H+ <=> Oleoyl-[acyl-carrier protein] + 2 Oxidized ferredoxin + 2 H2O (R03370, EC 1.14.19.2). Catalysed by acyl-[acyl-carrier protein] desaturase: K3U94_04720, K3U94_19945; acyl-[acyl-carrier protein] desaturase: K3U94_05835.
* Hexadecanoyl-[acp] => Palmitoyl-CoA. Hexadecanoyl-[acp] + CoA <=> Palmitoyl-CoA + Acyl-carrier protein (R10700, EC 2.3.1.-). Catalysed by fatty acid synthase, bacteria type: K3U94_07540.
* Links Stearoyl-CoA and Oleoyl-CoA. Stearoyl-CoA + NADPH + H+ + Oxygen <=> Oleoyl-CoA + NADP+ + 2 H2O (R12048, EC 1.14.19.-). Catalysed by NADPH-dependent stearoyl-CoA 9-desaturase: K3U94_00390, K3U94_16855; stearoyl-CoA 9-desaturase NADPH oxidoreductase: K3U94_00385, K3U94_16860.

Name of this pathway: Fatty acid metabolism - Mycolicibacter heraklionensis
KEGG pathway mher01212
Class: Pathway map

[Modules complete in this genome]
* beta-Oxidation, acyl-CoA synthesis (M00086)
* Fatty acid biosynthesis, initiation (M00082)
* Fatty acid biosynthesis, elongation (M00083)
* beta-Oxidation (M00087)
